Protein export - Thermus thermophilus JL-18
KEGG pathway ttl03060
Organism: Thermus thermophilus JL-18 (Prokaryotes > Bacteria > Deinococcota > Thermus)
Genes are placed on KEGG's reference pathway by orthology. The organism may not use every step.
Class: Genetic Information Processing > Folding, sorting and degradation

[Genes]
- TtJL18_0373: preprotein translocase, SecY subunit [K03076]
- TtJL18_0146: preprotein translocase, SecE subunit [K03073]
- TtJL18_0259: protein translocase, SecG subunit [K03075]
- TtJL18_1365: protein-export membrane protein, SecD/SecF family [K12257]
- TtJL18_1637: membrane protein insertase, YidC/Oxa1 family, C-terminal domain protein [K03217]
- TtJL18_0797: preprotein translocase, SecA subunit [K03070; EC 7.4.2.8]
- TtJL18_1023: signal recognition particle protein [K03106; EC 3.6.5.4]
- TtJL18_1972: Bacterial signal recognition particle RNA [K01983]
- TtJL18_1644: signal recognition particle-docking protein FtsY [K03110]
- TtJL18_1694: twin arginine-targeting protein translocase, TatA/E family [K03116]
- TtJL18_1441: twin arginine-targeting protein translocase, TatA/E family [K03116]
- TtJL18_1693: twin arginine targeting protein translocase subunit TatC [K03118]
- TtJL18_0682: signal peptidase I [K03100; EC 3.4.21.89]
- TtJL18_1742: lipoprotein signal peptidase [K03101; EC 3.4.23.36]
